EMBL GEMs Eikenella corrodens ATCC 23834: Tyrosine, Tryptophan, and Phenylalanine Metabolism
Organism: Eikenella corrodens ATCC 23834
19 reactions and 18 genes.
The model file names no subsystems; reactions are grouped by the subsystem or pathway that their identifiers have in BiGG, VMH, KEGG or MetaCyc, so a group may be only a fragment of its pathway.

1. 3-deoxy-D-arabino-heptulosonate 7-phosphate synthetase, EC 2.5.1.54
   D-Erythrose 4-phosphate + H2O + Phosphoenolpyruvate -> 2-Dehydro-3-deoxy-D-arabino-heptonate 7-phosphate + Phosphate  (cytosol)
   Genes: aroG [WP_035580061_1]

2. 3-dehydroquinate synthase, EC 4.2.3.4
   2-Dehydro-3-deoxy-D-arabino-heptonate 7-phosphate -> 3-Dehydroquinate + Phosphate  (cytosol)
   Genes: aroB [WP_035580151_1]

3. 3-dehydroquinate dehydratase, irreversible, EC 4.2.1.10
   3-Dehydroquinate -> 3-Dehydroshikimate + H2O  (cytosol)
   Genes: aroQ [WP_003824560_1]

4. Shikimate dehydrogenase, EC 1.1.1.282
   3-Dehydroshikimate + H+ + NADPH <-> NADP+ + Shikimate  (cytosol)
   Genes: aroE [WP_003823202_1]

5. Shikimate kinase, EC 2.7.1.71
   ATP + Shikimate -> ADP + H+ + Shikimate 5-phosphate  (cytosol)
   Genes: CKV94_RS01240 [WP_003823228_1]

6. 3-phosphoshikimate 1-carboxyvinyltransferase, EC 2.5.1.19
   Phosphoenolpyruvate + Shikimate 5-phosphate <-> 5-O-(1-Carboxyvinyl)-3-phosphoshikimate + Phosphate  (cytosol)
   Genes: CKV94_RS02770 [WP_003824989_1] or aroA [WP_035580777_1]

7. Chorismate synthase, EC 4.2.3.5
   5-O-(1-Carboxyvinyl)-3-phosphoshikimate -> Chorismate + Phosphate  (cytosol)
   Genes: aroC [WP_003823176_1]

8. Anthranilate synthase, EC 4.1.3.27
   Chorismate + L-Glutamine -> Anthranilate + L-Glutamate + H+ + Pyruvate  (cytosol)
   Genes: CKV94_RS01825 [WP_003822287_1] and trpE [WP_003824172_1]

9. Anthranilate phosphoribosyltransferase, EC 2.4.2.18
   Anthranilate + 5-Phospho-alpha-D-ribose 1-diphosphate -> Diphosphate + N-(5-Phospho-D-ribosyl)anthranilate  (cytosol)
   Genes: trpD [WP_003822292_1]

10. Phosphoribosylanthranilate isomerase (irreversible), EC 5.3.1.24
   N-(5-Phospho-D-ribosyl)anthranilate -> 1-(2-Carboxyphenylamino)-1-deoxy-D-ribulose 5-phosphate  (cytosol)
   Genes: CKV94_RS07855 [WP_003824312_1]

11. Indole-3-glycerol-phosphate synthase, EC 4.1.1.48
   1-(2-Carboxyphenylamino)-1-deoxy-D-ribulose 5-phosphate + H+ -> C'-(3-Indolyl)-glycerol 3-phosphate + CO2 + H2O  (cytosol)
   Genes: trpC [WP_003824956_1]

12. Tryptophan synthase (indoleglycerol phosphate), EC 4.2.1.20
   C'-(3-Indolyl)-glycerol 3-phosphate + L-Serine -> Glyceraldehyde 3-phosphate + H2O + L-Tryptophan  (cytosol)
   Genes: trpB [WP_003824554_1] and trpA [WP_035580384_1]

13. Tryptophan synthase (indoleglycerol phosphate), EC 4.2.1.20
   C'-(3-Indolyl)-glycerol 3-phosphate -> Glyceraldehyde 3-phosphate + Indole  (cytosol)
   Genes: trpA [WP_035580384_1]

14. Tryptophan synthase (indole), EC 4.2.1.20
   Indole + L-Serine -> H2O + L-Tryptophan  (cytosol)
   Genes: trpB [WP_003822698_1] or trpB [WP_003824554_1]

15. Phenylalanine transaminase, EC 2.6.1.9
   2-Oxoglutarate + L-Phenylalanine <-> L-Glutamate + Phenylpyruvate  (cytosol)
   Genes: CKV94_RS08310 [WP_003822134_1]

16. Tyrosine transaminase, EC 2.6.1.1, 2.6.1.5, 2.6.1.57
   2-Oxoglutarate + L-Tyrosine <-> 3-(4-Hydroxyphenyl)pyruvate + L-Glutamate  (cytosol)
   Genes: CKV94_RS08310 [WP_003822134_1]

17. Chorismate mutase, EC 5.4.99.5
   Chorismate -> Prephenate  (cytosol)
   Genes: CKV94_RS00255 [WP_003822935_1] or pheA [WP_035580142_1]

18. Prephenate dehydrogenase, EC 1.3.1.12
   NAD+ + Prephenate -> 3-(4-Hydroxyphenyl)pyruvate + CO2 + NADH  (cytosol)
   Genes: CKV94_RS00255 [WP_003822935_1] or CKV94_RS02770 [WP_003824989_1]

19. Prephenate dehydratase, EC 4.2.1.91
   H+ + Prephenate -> CO2 + H2O + Phenylpyruvate  (cytosol)
   Genes: pheA [WP_035580142_1]